Atrazine degradation - Streptomyces sp. S1D4-11
KEGG pathway stsd00791
Organism: Streptomyces sp. S1D4-11 (Prokaryotes > Bacteria > Actinomycetota > Streptomyces)
Projected from a reference pathway through KEGG orthologs, so not all of it need apply to this organism.
Class: Metabolism > Xenobiotics biodegradation and metabolism

Reactions
  Urea => CO2. Urea + H2O <=> CO2 + 2 Ammonia (R00131, EC 3.5.1.5). Catalysed by urease subunit alpha: HEP87_10475; urease subunit beta: HEP87_10480; urease subunit gamma: HEP87_10485.
  Urea => Urea-1-carboxylate. ATP + Urea + HCO3- <=> ADP + Orthophosphate + Urea-1-carboxylate (R00774, EC 6.3.4.6). Catalysed by urea/guanidine carboxylase: HEP87_13505.
  Urea => HCO3-. Urea + 2 H2O <=> HCO3- + 2 Ammonia (R13420, EC 3.5.1.5). Catalysed by urease subunit alpha: HEP87_10475; urease subunit beta: HEP87_10480; urease subunit gamma: HEP87_10485.
  ATP + Guanidine + HCO3- <=> ADP + Orthophosphate + Carboxyguanidine (R13626, EC 6.3.4.26). Catalysed by urea/guanidine carboxylase: HEP87_13505.
